all_models_refined (auz107/DS_Lab): Valine, Leucine, and Isoleucine Metabolism
Organism: Mus musculus
30 reactions and 28 genes.

1. Isoleucine transaminase, EC 2.6.1.42
   2-Oxoglutarate + L-Isoleucine ⇌ (S)-3-Methyl-2-oxopentanoate + L-Glutamate  (cytosol)
   Genes: Bcat1

2. Leucine transaminase, EC 2.6.1.42, 2.6.1.6, 2.6.1.67
   2-Oxoglutarate + L-Leucine ⇌ 4-Methyl-2-oxopentanoate + L-Glutamate  (cytosol)
   Genes: Bcat1

3. Valine transaminase, EC 2.6.1.42, 2.6.1.6
   2-Oxoglutarate + L-Valine ⇌ 3-Methyl-2-oxobutanoate + L-Glutamate  (cytosol)
   Genes: Bcat1

4. Methylmalonyl-CoA decarboxylase, EC 4.1.1.41, 4.1.1.9
   H+ + (S)-Methylmalonyl-CoA → CO2 + Propanoyl-CoA  (cytosol)
   Genes: Mlycd

5. Methylmalonyl-CoA decarboxylase, peroxisomal, EC 4.1.1.41, 4.1.1.9
   H+ + (S)-Methylmalonyl-CoA → CO2 + Propanoyl-CoA  (peroxisome)
   Genes: Mlycd

6. L-3-aminoisobutyrate transaminase, mitochondrial, EC 2.6.1.40
   2-Methyl-3-oxopropanoate + L-Glutamate ⇌ L-3-Amino-isobutanoate + 2-Oxoglutarate  (mitochondrion)
   Genes: (Abat) or (Abat)

7. Isoleucine transaminase  mitochondrial, EC 2.6.1.42
   2-Oxoglutarate + L-Isoleucine ⇌ (S)-3-Methyl-2-oxopentanoate + L-Glutamate  (mitochondrion)
   Genes: Bcat2

8. 2-oxoisovalerate dehydrogenase (acylating; 3-methyl-2-oxopentanoate), mitochondrial, EC 1.2.1, 1.2.1.25
   (S)-3-Methyl-2-oxopentanoate + CoA + NAD+ → 2-Methylbutanoyl-CoA + CO2 + NADH  (mitochondrion)
   Genes: (Dbt) and (Bckdhb and Bckdha) and (Dld) or (Dbt) and (Dld) and (Bckdhb and Bckdha)

9. 2-methylacyl-coa dehydrogenase, trans-2-Methylbut-2-enoyl-CoA forming, EC 1.3.99.3
   2-Methylbutanoyl-CoA + FAD → Trans-2-Methylbut-2-enoyl-CoA + FADH2  (mitochondrion)
   Genes: (Acadsb) or (Acadm)

10. Enoyl-coa hydratase, 3-Hydroxy-2-methylbutyryl-CoA forming, EC 4.2.1.17
   Trans-2-Methylbut-2-enoyl-CoA + H2O ⇌ (S)-3-Hydroxy-2-methylbutyryl-CoA  (mitochondrion)
   Genes: (Echs1) or (Hadha) and (Hadhb)

11. (2S,3S)-3-hydroxy-2-methylbutanoyl-CoA:NAD+ oxidoreductase, EC 1.1.1.178, 1.1.1.35
   (S)-3-Hydroxy-2-methylbutyryl-CoA + NAD+ ⇌ 2-Methyl-3-acetoacetyl-CoA + H+ + NADH  (mitochondrion)
   Genes: Hsd17b10

12. Acetyl-CoA C-acyltransferase, EC 2.3.1.16, 2.3.1.9
   2-Methyl-3-acetoacetyl-CoA + CoA ⇌ Acetyl-CoA + Propanoyl-CoA  (mitochondrion)
   Genes: Acat1

13. Propionyl-CoA carboxylase, mitochondrial, EC 6.4.1.3
   ATP C10H12N5O13P3 + Bicarbonate + Propanoyl-CoA → ADP C10H12N5O10P2 + H+ + (S)-Methylmalonyl-CoA + Phosphate  (mitochondrion)
   Genes: Pccb and Pcca

14. Methylmalonyl-CoA decarboxylase, mitochondrial, EC 4.1.1.41, 4.1.1.9
   H+ + (S)-Methylmalonyl-CoA → CO2 + Propanoyl-CoA  (mitochondrion)
   Genes: Mlycd

15. Methylmalonyl-CoA epimerase/racemase, EC 5.1.99.1
   (R)-Methylmalonyl-CoA ⇌ (S)-Methylmalonyl-CoA  (mitochondrion)
   Genes: Mcee

16. Leucine transaminase  mitochondrial, EC 2.6.1.42, 2.6.1.6, 2.6.1.67
   2-Oxoglutarate + L-Leucine ⇌ 4-Methyl-2-oxopentanoate + L-Glutamate  (mitochondrion)
   Genes: Bcat2

17. 2-oxoisovalerate dehydrogenase (acylating; 4-methyl-2-oxopentaoate), mitochondrial, EC 1.2.1, 1.2.1.25
   4-Methyl-2-oxopentanoate + CoA + NAD+ → CO2 + Isovaleryl-CoA + NADH  (mitochondrion)
   Genes: (Dbt) and (Bckdhb and Bckdha) and (Dld) or (Dbt) and (Dld) and (Bckdhb and Bckdha)

18. Isovaleryl-coa dehydrogenase, EC 1.3.8.4, 1.3.8.7, 1.3.99.10
   FAD + Isovaleryl-CoA → 3-Methylbut-2-enoyl-CoA + FADH2  (mitochondrion)
   Genes: Ivd

19. Methylcrotonoyl-CoA carboxylase, mitochondrial, EC 6.4.1.4
   3-Methylbut-2-enoyl-CoA + ATP C10H12N5O13P3 + Bicarbonate ⇌ 3-Methylglutaconyl-CoA + ADP C10H12N5O10P2 + H+ + Phosphate  (mitochondrion)
   Genes: Mccc1 and Mccc2

20. Methylglutaconyl-coa hydratase, EC 4.2.1.18
   3-Methylglutaconyl-CoA + H2O ⇌ Hydroxymethylglutaryl CoA C27H39N7O20P3S  (mitochondrion)
   Genes: Auh

21. VALTAm
   2-Oxoglutarate + L-Valine ⇌ 3-Methyl-2-oxobutanoate + L-Glutamate  (mitochondrion)
   Genes: Bcat2

22. 2-oxoisovalerate dehydrogenase (acylating; 3-methyl-2-oxobutanoate), mitochondrial, EC 1.2.1.25
   3-Methyl-2-oxobutanoate + CoA + NAD+ → CO2 + Isobutyryl-CoA + NADH  (mitochondrion)
   Genes: (Dbt) and (Bckdhb and Bckdha) and (Dld) or (Dbt) and (Dld) and (Bckdhb and Bckdha)

23. 2-methylacyl-coa dehydrogenase, 2-Methylprop-2-enoyl-CoA forming, EC 1.3.8, 1.3.99.3
   FAD + Isobutyryl-CoA → 2-Methylprop-2-enoyl-CoA + FADH2  (mitochondrion)
   Genes: (Acadm) or (Acad8)

24. Enoyl-coa hydratase, 3-Hydroxyisobutyryl-CoA forming, EC 4.2.1.17
   2-Methylprop-2-enoyl-CoA + H2O ⇌ (S)-3-Hydroxyisobutyryl-CoA  (mitochondrion)
   Genes: (Echs1) or (Hadha) and (Hadhb)

25. 3-hydroxyisobutyryl-CoA hydrolase, mitochondrial, EC 3.1.2.4
   (S)-3-Hydroxyisobutyryl-CoA + H2O → 3-Hydroxy-2-methylpropanoate + CoA + H+  (mitochondrion)

26. 3-hydroxyisobutyrate dehydrogenase, mitochondrial, EC 1.1.1.31
   3-Hydroxy-2-methylpropanoate + NAD+ ⇌ 2-Methyl-3-oxopropanoate + H+ + NADH  (mitochondrion)
   Genes: Hibadh

27. Methylmalonate-semialdehyde dehydrogenase, EC 1.2.1.27
   2-Methyl-3-oxopropanoate + CoA + NAD+ → CO2 + NADH + Propanoyl-CoA  (mitochondrion)
   Genes: Aldh6a1

28. Malonate-semialdehyde dehydrogenase (acetylating), mitochondrial, EC 1.2.1.18
   2-Methyl-3-oxopropanoate + CoA + NAD+ → H+ + (R)-Methylmalonyl-CoA + NADH  (mitochondrion)

29. Methylmalonyl-CoA mutase, EC 5.4.99.2
   (R)-Methylmalonyl-CoA ⇌ Succinyl-CoA  (mitochondrion)
   Genes: Mmut

30. 3-oxoacid CoA-transferase, EC 2.8.3.5
   Acetoacetate + Succinyl-CoA ⇌ Acetoacetyl-CoA + Succinate  (mitochondrion)
   Genes: (Oxct1) or (Oxct2a)

Genes: Abat, Acat1, Acadsb, Acadm, Ivd, Acad8, Echs1, Hadha, Hadhb, Hsd17b10, Hibadh, Bcat1, Bcat2, Mccc1, Mccc2, Auh, Mlycd, Mcee, Mmut, Aldh6a1, Oxct1, Oxct2a, Dbt, Bckdhb, Bckdha, Dld, Pccb, Pcca